# Cardiolipin Biosynthesis CL(14:1(11Z)/22:1(9Z)/14:1(9Z)/22:1(9Z)) (PW010342)

Organism: Saccharomyces cerevisiae S288C
Source: YMDB

## Proteins
Probable 1-acyl-sn-glycerol-3-phosphate acyltransferase (SLC1, YDL052C, P33333); Glycerol-3-phosphate O-acyltransferase 1 (GPT1, YBL011W, P32784); Glycerol-3-phosphate O-acyltransferase 2 (GPT2, YKR067W, P36148); Lysophospholipid acyltransferase (ALE1, YOR175C, Q08548); CDP-diacylglycerol--glycerol-3-phosphate 3-phosphatidyltransferase (PGS1, YCL004W, P25578); Phosphatidate cytidylyltransferase (CDS1, YBR029C, P38221); Cardiolipin synthase (CRD1, YDL142C, Q07560); Lipase 5 (TGL5, YOR081C, Q12043); Lipase 4 (TGL4, YKR089C, P36165); Phosphatidylglycerophosphatase GEP4, mitochondrial (GEP4, YHR100C, P38812); Taz1p (N1NWI7); Cld1p (N1P9W4); Mitochondrial distribution and morphology protein 35 (MDM35, YKL053C-A, O60200); Mitochondrial distribution and morphology protein 10 (MDM10, YAL010C, P18409); Maintenance of mitochondrial morphology protein 1 (MMM1, YLL006W, P41800); Mitochondrial distribution and morphology protein 34 (MDM34, YGL219C, P53083); Phosphatidate cytidylyltransferase, mitochondrial (TAM41, YGR046W, P53230); Protein UPS1, mitochondrial (UPS1, YLR193C, Q05776); Lysophosphatidic acid:oleoyl-CoA acyltransferase 1 (LOA1, YPR139C, Q06508); Mitochondrial distribution and morphology protein 12 (MDM12, YOL009C, Q92328)

## Metabolites
Coenzyme A; Glycerol 3-phosphate; Pyrophosphate; LPA(16:0/0:0); Cytidine triphosphate; Palmityl-CoA; Dihydroxyacetone phosphate; Cytidine monophosphate; NADPH; NADP; hexadec-2-enoyl-CoA; palmitoyl-CoA; hydron; water; phosphate; PA(16:0/16:1(9Z)); CL(14:1(11Z)/22:1(9Z)/14:1(9Z)/22:1(9Z)); 1-MLCL(0:0/16:0/16:0/16:0); 2-MLCL(16:0/16:0/16:0/0:0); CDP-DG(14:1(11Z)/22:1(9Z)); CDP-DG(14:1(9Z)/22:1(9Z)); PA(14:1(11Z)/22:1(9Z)); PGP(14:1(11Z)/22:1(9Z)); PG(14:1(11Z)/22:1(9Z)); Glycerone phosphate

## Reactions of these enzymes among the pathway's metabolites
1. PA(14:1(11Z)/22:1(9Z)) + Hydrogen Ion + Cytidine triphosphate => Pyrophosphate + CDP-DG(14:1(11Z)/22:1(9Z)); enzyme: Phosphatidate cytidylyltransferase (CDS1), Phosphatidate cytidylyltransferase, mitochondrial (TAM41)
2. CDP-DG(14:1(11Z)/22:1(9Z)) + Glycerol 3-phosphate => PGP(14:1(11Z)/22:1(9Z)) + Hydrogen Ion + Cytidine monophosphate; enzyme: CDP-diacylglycerol--glycerol-3-phosphate 3-phosphatidyltransferase (PGS1)
3. PGP(14:1(11Z)/22:1(9Z)) + Water => Phosphate + PG(14:1(11Z)/22:1(9Z)); enzyme: Phosphatidylglycerophosphatase GEP4, mitochondrial (GEP4)
4. PG(14:1(11Z)/22:1(9Z)) + CDP-DG(14:1(9Z)/22:1(9Z)) => Cytidine monophosphate + Hydrogen Ion + CL(14:1(11Z)/22:1(9Z)/14:1(9Z)/22:1(9Z)); enzyme: Cardiolipin synthase (CRD1)
5. CL(14:1(11Z)/22:1(9Z)/14:1(9Z)/22:1(9Z)) => 1-MLCL(0:0/16:0/16:0/16:0); enzyme: Cld1p (N1P9W4)
6. 2-MLCL(16:0/16:0/16:0/0:0) => CL(14:1(11Z)/22:1(9Z)/14:1(9Z)/22:1(9Z)); enzyme: Taz1p (N1NWI7)